A KEGG organism pathway
Organism: Andrographis paniculata (Eukaryotes > Plants > Eudicots > Acanthus family)
Projected from a reference pathway through KEGG orthologs, so not all of it need apply to this organism.

[Reaction sequence 1]
(1) D-Fructose 6-phosphate => D-Glucosamine 6-phosphate. L-Glutamine + D-Fructose 6-phosphate <=> L-Glutamate + D-Glucosamine 6-phosphate (R00768, EC 2.6.1.16). Catalysed by glutamine---fructose-6-phosphate transaminase (isomerizing): 127252847, 127262069.
(2) D-Glucosamine 6-phosphate => N-Acetyl-D-glucosamine 6-phosphate. Acetyl-CoA + D-Glucosamine 6-phosphate <=> CoA + N-Acetyl-D-glucosamine 6-phosphate (R02058, EC 2.3.1.4). Catalysed by glucosamine-phosphate N-acetyltransferase: 127252040, 127252390.
(3) N-Acetyl-D-glucosamine 6-phosphate <=> N-Acetyl-alpha-D-glucosamine 1-phosphate (R08193, EC 5.4.2.3). Catalysed by phosphoacetylglucosamine mutase: 127261321.
(4) N-Acetyl-alpha-D-glucosamine 1-phosphate => UDP-N-acetyl-alpha-D-glucosamine. UTP + N-Acetyl-alpha-D-glucosamine 1-phosphate <=> Diphosphate + UDP-N-acetyl-alpha-D-glucosamine (R00416, EC 2.7.7.23). Catalysed by UDP-N-acetylglucosamine/UDP-N-acetylgalactosamine diphosphorylase: 127253734.

[Reaction sequence 2]
(1) alpha-D-Glucose => alpha-D-Glucose 6-phosphate. ATP + alpha-D-Glucose <=> ADP + alpha-D-Glucose 6-phosphate (R01786, EC 2.7.1.1). Catalysed by hexokinase: 127239231, 127243661, 127244089, 127251511, 127258681, 127260130.
(2) alpha-D-Glucose 6-phosphate => D-Glucose 1-phosphate. D-Glucose 1-phosphate <=> alpha-D-Glucose 6-phosphate (R00959, EC 5.4.2.2). Catalysed by phosphoglucomutase: 127245917, 127260998.
(3) D-Glucose 1-phosphate => UDP-glucose. UTP + D-Glucose 1-phosphate <=> Diphosphate + UDP-glucose (R00289, EC 2.7.7.64, 2.7.7.9). Catalysed by UTP--glucose-1-phosphate uridylyltransferase: 127242274, 127251637, 127262606; UDP-sugar pyrophosphorylase: 127246463.

[Reaction sequence 3]
(1) UDP-glucose => UDP-glucuronate. UDP-glucose + H2O + 2 NAD+ <=> UDP-glucuronate + 2 NADH + 2 H+ (R00286, EC 1.1.1.22). Catalysed by UDPglucose 6-dehydrogenase: 127240630, 127244438, 127258454, 127262847.
(2) UDP-glucuronate => UDP-D-xylose. UDP-glucuronate <=> UDP-D-xylose + CO2 (R01384, EC 4.1.1.35). Catalysed by UDP-glucuronate decarboxylase: 127239682, 127242946, 127245397, 127248700, 127249219, 127250787, 127251685, 127259186; UDP-apiose/xylose synthase: 127244385, 127253738.
(3) UDP-D-xylose <=> UDP-L-arabinose. UDP-L-arabinose <=> UDP-D-xylose (R01473, EC 5.1.3.5). Catalysed by UDP-arabinose 4-epimerase: 127247120, 127247578, 127249935.

[Reaction sequence 4]
(1) UDP-glucose => UDP-4-dehydro-6-deoxy-D-glucose. UDP-glucose <=> UDP-4-dehydro-6-deoxy-D-glucose + H2O (R00293, EC 4.2.1.76). Catalysed by UDP-glucose 4,6-dehydratase: 127240413, 127254081, 127265964.
(2) UDP-4-dehydro-6-deoxy-D-glucose <=> UDP-4-keto-rhamnose (R08704, EC 1.1.1.-, 5.1.3.-). Catalysed by 3,5-epimerase/4-reductase: 127243608.
(3) UDP-4-keto-rhamnose => UDP-L-rhamnose. UDP-4-keto-rhamnose + NADPH + H+ <=> UDP-L-rhamnose + NADP+ (R08705, EC 1.1.1.-). Catalysed by 3,5-epimerase/4-reductase: 127243608.

[Reaction sequence 5]
(1) myo-Inositol => D-Glucuronate. myo-Inositol + Oxygen <=> D-Glucuronate + H2O (R01184, EC 1.13.99.1). Catalysed by inositol oxygenase: 127263183, 127266400.
(2) D-Glucuronate => D-Glucuronate 1-phosphate. ATP + D-Glucuronate <=> ADP + D-Glucuronate 1-phosphate (R01476, EC 2.7.1.43). Catalysed by glucuronokinase: 127258576.
(3) D-Glucuronate 1-phosphate => UDP-glucuronate. UTP + D-Glucuronate 1-phosphate <=> Diphosphate + UDP-glucuronate (R01381, EC 2.7.7.64). Catalysed by UDP-sugar pyrophosphorylase: 127246463.

[Reaction sequence 6]
(1) D-Mannose => D-Mannose 6-phosphate. ATP + D-Mannose <=> ADP + D-Mannose 6-phosphate (R01326, EC 2.7.1.1). Catalysed by hexokinase: 127239231, 127243661, 127244089, 127251511, 127258681, 127260130.
(2) D-Mannose 6-phosphate <=> D-Mannose 1-phosphate (R01818, EC 5.4.2.8). Catalysed by phosphomannomutase: 127260877.
(3) D-Mannose 1-phosphate => GDP-mannose. GTP + D-Mannose 1-phosphate <=> Diphosphate + GDP-mannose (R00885, EC 2.7.7.13). Catalysed by mannose-1-phosphate guanylyltransferase: 127241862, 127243854, 127245772, 127257836.

[Reaction sequence 7]
(1) L-Arabinose => beta-L-Arabinose 1-phosphate. ATP + L-Arabinose <=> ADP + beta-L-Arabinose 1-phosphate (R01754, EC 2.7.1.46). Catalysed by L-arabinokinase: 127239828, 127255732, 127265643.
(2) beta-L-Arabinose 1-phosphate => UDP-L-arabinose. UTP + beta-L-Arabinose 1-phosphate <=> Diphosphate + UDP-L-arabinose (R03077, EC 2.7.7.64). Catalysed by UDP-sugar pyrophosphorylase: 127246463.

[Reaction sequence 8]
(1) GDP-mannose => GDP-4-dehydro-6-deoxy-D-mannose. GDP-mannose <=> GDP-4-dehydro-6-deoxy-D-mannose + H2O (R00888, EC 4.2.1.47). Catalysed by GDPmannose 4,6-dehydratase: 127248809.
(2) GDP-4-dehydro-6-deoxy-D-mannose => GDP-L-fucose. GDP-L-fucose + NADP+ <=> GDP-4-dehydro-6-deoxy-D-mannose + NADPH + H+ (R05692, EC 1.1.1.271). Catalysed by GDP-L-fucose synthase: 127265047.

[Reaction sequence 9]
(1) L-Fucose => L-Fucose 1-phosphate. ATP + L-Fucose <=> ADP + L-Fucose 1-phosphate (R03161, EC 2.7.1.52). Catalysed by fucokinase / fucose-1-phosphate guanylyltransferase: 127261313.
(2) L-Fucose 1-phosphate => GDP-L-fucose. GTP + L-Fucose 1-phosphate <=> Diphosphate + GDP-L-fucose (R01951, EC 2.7.7.30). Catalysed by fucokinase / fucose-1-phosphate guanylyltransferase: 127261313.

[Reaction sequence 10 (genes listed for only part of it)]
(1) D-Ribulose 5-phosphate => D-Arabinose 5-phosphate. D-Arabinose 5-phosphate <=> D-Ribulose 5-phosphate (R01530, EC 5.3.1.13). Catalysed by arabinose-5-phosphate isomerase: 127255106.
(2) D-Arabinose 5-phosphate => 3-Deoxy-D-manno-octulosonate 8-phosphate. 3-Deoxy-D-manno-octulosonate 8-phosphate + Orthophosphate <=> Phosphoenolpyruvate + D-Arabinose 5-phosphate + H2O (R03254, EC 2.5.1.55). Catalysed by 2-dehydro-3-deoxyphosphooctonate aldolase (KDO 8-P synthase): 127253318.
(3) 3-Deoxy-D-manno-octulosonate 8-phosphate => 3-Deoxy-D-manno-octulosonate. Reaction R03350. No gene is listed for this step.
(4) 3-Deoxy-D-manno-octulosonate => CMP-3-deoxy-D-manno-octulosonate. CTP + 3-Deoxy-D-manno-octulosonate <=> Diphosphate + CMP-3-deoxy-D-manno-octulosonate (R03351, EC 2.7.7.38). Catalysed by 3-deoxy-manno-octulosonate cytidylyltransferase (CMP-KDO synthetase): 127266105.

[Further reactions]
* D-Fructose 6-phosphate <=> D-Mannose 6-phosphate. D-Mannose 6-phosphate <=> D-Fructose 6-phosphate (R00772, EC 5.3.1.8). Catalysed by mannose-6-phosphate isomerase: 127242433, 127248637.
* N-Acetyl-alpha-D-galactosamine 1-phosphate => UDP-N-acetyl-D-galactosamine. UTP + N-Acetyl-alpha-D-galactosamine 1-phosphate <=> Diphosphate + UDP-N-acetyl-D-galactosamine (R10183, EC 2.7.7.83). Catalysed by UDP-N-acetylglucosamine/UDP-N-acetylgalactosamine diphosphorylase: 127253734.
* N-Acetyl-D-glucosamine => N-Acetyl-D-glucosamine 6-phosphate. ATP + N-Acetyl-D-glucosamine <=> ADP + N-Acetyl-D-glucosamine 6-phosphate (R01201, EC 2.7.1.59). Catalysed by N-acetylglucosamine kinase: 127240697, 127247166.
* alpha-D-Galactose 1-phosphate => UDP-alpha-D-galactose. UDP-glucose + alpha-D-Galactose 1-phosphate <=> D-Glucose 1-phosphate + UDP-alpha-D-galactose (R00955, EC 2.7.7.12). Catalysed by UDPglucose--hexose-1-phosphate uridylyltransferase: 127264840.
* UDP-glucuronate <=> UDP-D-galacturonate (R01385, EC 5.1.3.6). Catalysed by UDP-glucuronate 4-epimerase: 127249251, 127255632, 127259597, 127260915, 127262963, 127264955.
* UDP-glucose <=> UDP-alpha-D-galactose (R00291, EC 5.1.3.2). Catalysed by UDP-glucose 4-epimerase: 127243603, 127250538, 127265450.
* D-Glucose 1-phosphate => ADP-glucose. ATP + D-Glucose 1-phosphate <=> Diphosphate + ADP-glucose (R00948, EC 2.7.7.27). Catalysed by glucose-1-phosphate adenylyltransferase: 127247628, 127248052, 127248311, 127249087, 127262659, 127263256, 127265235.
* GDP-mannose <=> GDP-L-galactose (R00889, EC 5.1.3.18). Catalysed by GDP-D-mannose 3', 5'-epimerase: 127250639, 127266620.
* GDP-mannose <=> GDP-L-gulose (R07672, EC 5.1.3.18). Catalysed by GDP-D-mannose 3', 5'-epimerase: 127250639, 127266620.
* alpha-D-Glucose 6-phosphate <=> D-Fructose 6-phosphate (R13199, EC 5.3.1.9). Catalysed by glucose-6-phosphate isomerase: 127248280, 127258157.
* UDP-glucose => UDP-6-sulfoquinovose. UDP-glucose + Sulfite <=> UDP-6-sulfoquinovose + H2O (R05775, EC 3.13.1.1). Catalysed by UDP-sulfoquinovose synthase: 127265508.
* UDP-glucuronate => UDP-apiose. UDP-glucuronate <=> UDP-apiose + CO2 (R01386). Catalysed by UDP-apiose/xylose synthase: 127244385, 127253738.
* UDP-L-arabinose <=> UDP-L-arabinofuranose (R09009, EC 5.4.99.30). Catalysed by reversibly glycosylated polypeptide / UDP-arabinopyranose mutase: 127241103, 127241833, 127242117, 127244517, 127244900, 127262894, 127263790.
* D-Fructose => D-Fructose 6-phosphate. ATP + D-Fructose <=> ADP + D-Fructose 6-phosphate (R00760, EC 2.7.1.1, 2.7.1.4). Catalysed by hexokinase: 127239231, 127243661, 127244089, 127251511, 127258681, 127260130; fructokinase: 127241729, 127244935, 127245099, 127250558, 127258553, 127260376.
* D-Glucosamine => D-Glucosamine 6-phosphate. ATP + D-Glucosamine <=> ADP + D-Glucosamine 6-phosphate (R01961, EC 2.7.1.1). Catalysed by hexokinase: 127239231, 127243661, 127244089, 127251511, 127258681, 127260130.
* D-Galacturonate => 1-Phospho-alpha-D-galacturonate. ATP + D-Galacturonate <=> ADP + 1-Phospho-alpha-D-galacturonate (R01980, EC 2.7.1.44). Catalysed by galacturonokinase: 127251374.
* N-Acetyl-D-galactosamine => N-Acetyl-alpha-D-galactosamine 1-phosphate. N-Acetyl-D-galactosamine + ATP <=> N-Acetyl-alpha-D-galactosamine 1-phosphate + ADP (R08967, EC 2.7.1.157). Catalysed by N-acetylgalactosamine kinase: 127250302, 127266427.

The pathway described above: Biosynthesis of nucleotide sugars - Andrographis paniculata
KEGG pathway apan01250
Class: Pathway map

[Modules complete in this genome]
* UDP-Glc biosynthesis, Glc => UDP-Glc (M00549)
* UDP-GlcNAc biosynthesis, eukaryotes, Fru-6P => UDP-GlcNAc (M00892)
* UDP-L-Ara biosynthesis, L-Ala => UDP-L-Ala (M00998)
* GDP-L-Fuc biosynthesis, GDP-Man => GDP-L-Fuc (M01016)
* UDP-Xyl/L-Ara biosynthesis, UDP-Glc => UDP-Xyl => UDP-L-Ala (M00997)
* UDP-GlcA/GalA biosynthesis, UDP-Glc => UDP-GlcA => UDP-GalA (M00999)
* UDP-L-Rha biosynthesis, UDP-Glc => UDP-L-Rha (M01021)
* UDP-GlcA biosynthesis, myo-inositol => GlcA => UDP-GlcA (M00994)
* UDP-GlcNAc biosynthesis, GlcNAc => UDP-GlcNAc (M01003)
* GDP-Man biosynthesis, Man => GDP-Man (M01015)
* GDP-L-Fuc biosynthesis, L-Fuc => GDP-L-Fuc (M01001)
* GDP-Man biosynthesis, Fru-6P => GDP-Man (M01000)
